Histidine metabolism in Achromobacter xylosoxidans
Subsystem of Achromobacter xylosoxidans GCA_044069285.1 (cristalzucsd/Achromobacter_xylosoxidans), a genome-scale metabolic model of Achromobacter xylosoxidans. It holds 14 reactions and 18 genes.
The model file names no subsystems; reactions are grouped by the subsystem or pathway that their identifiers have in BiGG, VMH, KEGG or MetaCyc, so a group may be only a fragment of its pathway.

1. Phosphoribosylpyrophosphate synthetase, EC 2.7.6.1
   Alpha-D-Ribose 5-phosphate + ATP ⇌ H+ + 5-Phospho-alpha-D-ribose 1-diphosphate + AMP  (cytoplasm)
   Genes: G_MFH7108214__46__1 [MFH7108214.1]
   MetaNetX MNXR103215

2. ATP phosphoribosyltransferase, EC 2.4.2.17
   ATP + 5-Phospho-alpha-D-ribose 1-diphosphate → 1-(5-Phosphoribosyl)-ATP + Diphosphate  (cytoplasm)
   Genes: G_MFH7110022__46__1 [MFH7110022.1] and G_MFH7106290__46__1 [MFH7106290.1]
   Rhea 18476, 18475; KEGG R01071; MetaNetX MNXR96132

3. Phosphoribosyl-ATP pyrophosphatase, EC 3.6.1.31
   1-(5-Phosphoribosyl)-ATP + H2O → 1-(5-Phosphoribosyl)-AMP + H+ + Diphosphate  (cytoplasm)
   Genes: G_MFH7110014__46__1 [MFH7110014.1]
   Rhea 22829, 22828; KEGG R04035; MetaNetX MNXR103155

4. Phosphoribosyl-AMP cyclohydrolase, EC 3.5.4.19
   1-(5-Phosphoribosyl)-AMP + H2O → 1-(5-Phosphoribosyl)-5-[(5-phosphoribosylamino)methylideneamino]imidazole-4-carboxamide  (cytoplasm)
   Genes: G_MFH7110015__46__1 [MFH7110015.1]
   Rhea 20049, 20050; KEGG R04037; MetaNetX MNXR103154

5. 1-(5-phosphoribosyl)-5-[(5-phosphoribosylamino)methylideneamino)imidazole-4-carboxamide isomerase, EC 5.3.1.16
   1-(5-Phosphoribosyl)-5-[(5-phosphoribosylamino)methylideneamino]imidazole-4-carboxamide ⇌ 5-[(5-phospho-1-deoxyribulos-1-ylamino)methylideneamino]-1-(5-phosphoribosyl)imidazole-4-carboxamide  (cytoplasm)
   Genes: G_MFH7110017__46__1 [MFH7110017.1]
   Rhea 15471, 15472; KEGG R04640; MetaNetX MNXR103169

6. Imidazole-glycerol-3-phosphate synthase, EC 4.1.3.-, 2.4.2.-
   L-Glutamine + 5-[(5-phospho-1-deoxyribulos-1-ylamino)methylideneamino]-1-(5-phosphoribosyl)imidazole-4-carboxamide → H+ + 5-Amino-1-(5-Phospho-D-ribosyl)imidazole-4-carboxamide + D-erythro-1-(Imidazol-4-yl)glycerol 3-phosphate + L-Glutamate  (cytoplasm)
   Genes: G_MFH7110018__46__1 [MFH7110018.1] and G_MFH7110016__46__1 [MFH7110016.1]
   Rhea 24796, 24794; KEGG R04558; MetaNetX MNXR100811

7. Imidazoleglycerol-phosphate dehydratase, EC 4.2.1.19
   D-erythro-1-(Imidazol-4-yl)glycerol 3-phosphate → 3-(Imidazol-4-yl)-2-oxopropyl phosphate + H2O  (cytoplasm)
   Genes: G_MFH7110019__46__1 [MFH7110019.1]
   Rhea 11041, 11043; KEGG R03457; MetaNetX MNXR100813

8. Histidinol-phosphate transaminase, EC 2.6.1.9
   L-Glutamate + 3-(Imidazol-4-yl)-2-oxopropyl phosphate → 2-Oxoglutarate + L-Histidinol phosphate  (cytoplasm)
   Genes: G_MFH7110020__46__1 [MFH7110020.1] or G_MFH7106285__46__1 [MFH7106285.1]
   Rhea 23747, 23745; KEGG R03243; MetaNetX MNXR95852

9. Histidinol-phosphatase, EC 3.1.3.15
   L-Histidinol phosphate + H2O → Phosphate + L-Histidinol  (cytoplasm)
   Genes: G_MFH7109050__46__1 [MFH7109050.1] or G_MFH7112012__46__1 [MFH7112012.1]
   Rhea 14466, 14467; KEGG R03013; MetaNetX MNXR100642

10. Histidinol dehydrogenase, EC 1.1.1.23
   2 NAD+ + H2O + L-Histidinol → 3 H+ + L-Histidine + 2 NADH  (cytoplasm)
   Genes: G_MFH7110021__46__1 [MFH7110021.1]
   Rhea 20641, 20642; KEGG R01158; MetaNetX MNXR100587

11. Histidase r, EC 4.3.1.3
   L-Histidine → Ammonium + Urocanate  (cytoplasm)
   Genes: G_MFH7110128__46__1 [MFH7110128.1]

12. Urocanase, EC 4.2.1.49
   H2O + Urocanate → 4-Imidazolone-5-propanoate  (cytoplasm)
   Genes: G_MFH7110126__46__1 [MFH7110126.1]

13. 4 Imidazolone 5 propanoate propionase
   H2O + 4-Imidazolone-5-propanoate → N-Formimino-L-glutamate  (cytoplasm)
   Genes: G_MFH7110129__46__1 [MFH7110129.1]

14. N Formimino L glutamate formiminohydrolase
   H2O + N-Formimino-L-glutamate → L-Glutamate + Formamide  (cytoplasm)
   Genes: G_MFH7106895__46__1 [MFH7106895.1]